5-aminoimidazole ribonucleotide biosynthesis II in an organism or community that the file does not name
Subsystem of filtered-Reactions.tbl (DriesClose/Validation-PaRMMoSaHN), a genome-scale metabolic model of an organism or community that the file does not name. It holds 4 reactions and 4 genes.

1. 5-phosphoribosylamine:diphosphate phospho-alpha-D-ribosyltransferase (glutamate-amidating) (rxn00790_c0), EC 2.4.2.14
   H2O + L-Glutamine + PRPP -> PPi + H+ + L-Glutamate + 5-Phosphoribosylamine  (cytosol)
   Genes: BCPNCO_07275

2. 5-Phospho-D-ribosylamine:glycine ligase (ADP-forming) (rxn02895_c0), EC 6.3.4.13, 6.3.1.3
   ATP + Glycine + 5-Phosphoribosylamine -> Phosphate + H+ + ADP + GAR  (cytosol)
   Genes: BCPNCO_07295

3. 5'-Phosphoribosylformylglycinamide:L-glutamine amido-ligase (ADP-forming) (rxn03084_c0), EC 6.3.5.3
   H2O + ATP + L-Glutamine + N-Formyl-GAR -> Phosphate + H+ + ADP + L-Glutamate + 5'-Phosphoribosylformylglycinamidine  (cytosol)
   Genes: BCPNCO_08565

4. 2-(Formamido)-N1-(5-phosphoribosyl)acetamidine cyclo-ligase (ADP-forming) (rxn02937_c0), EC 6.3.3.1
   ATP + 5'-Phosphoribosylformylglycinamidine -> Phosphate + H+ + ADP + AIR  (cytosol)
   Genes: BCPNCO_07280

Genes: BCPNCO_07275, BCPNCO_07295, BCPNCO_07280, BCPNCO_08565